One subsystem of The Consensus Genome-Scale Metabolic Model of Yeast (cumbof/muODE), a genome-scale metabolic model of Saccharomyces cerevisiae S288C: 20 reactions and 26 genes.

- citrate <-> cis-aconitate + H2O in the cytoplasm. citrate to cis-aconitate(3-), cytoplasmic (EC 4.2.1.3), encoded by ACO1 [YLR304C]. PMID 15975908.
- cis-aconitate + H2O <-> isocitrate in the cytoplasm. cis-aconitate(3-) to isocitrate (EC 4.2.1.3), encoded by ACO1 [YLR304C]. PMID 15975908.
- isocitrate + NADP(+) <-> 2-oxoglutarate + CO2 + NADPH in the cytoplasm. isocitrate dehydrogenase (NADP) (EC 1.1.1.42), encoded by IDP2 [YLR174W]. PMID 9175438.
- fumarate + H2O <-> (S)-malate in the cytoplasm. fumarase, cytoplasmic (EC 4.2.1.2), encoded by FUM1 [YPL262W]. PMID 11585823, 20231875.
- (S)-malate + NAD <-> H+ + NADH + oxaloacetate in the cytoplasm. malate dehydrogenase, cytoplasmic (EC 1.1.1.37), encoded by MDH2 [YOL126C]. PMID 11914276.
- isocitrate + NADP(+) -> 2-oxoglutarate + CO2 + NADPH in the peroxisome. isocitrate dehydrogenase (NADP+), peroxisomal (EC 1.1.1.42), encoded by IDP3 [YNL009W]. PMID 9175438.
- (S)-malate + NAD <-> H+ + NADH + oxaloacetate in the peroxisome. malate dehydrogenase, peroxisomal (EC 1.1.1.37), encoded by MDH3 [YDL078C]. PMID 9175438.
- acetyl-CoA + H2O + oxaloacetate -> citrate + CoA + H+ in the peroxisome. citrate synthase, peroxisomal (EC 2.3.3.16), encoded by CIT2 [YCR005C]. PMID 10587442.
- cis-aconitate + H2O <-> isocitrate in the mitochondrion. cis-aconitate(3-) to isocitrate (EC 4.2.1.3), encoded by ACO1 [YLR304C]. PMID 21623372.
- isocitrate + NAD -> 2-oxoglutarate + CO2 + NADH in the mitochondrion. isocitrate dehydrogenase (NAD+) (EC 1.1.1.41), encoded by IDH1 [YNL037C] and IDH2 [YOR136W]. PMID 1644826.
- 2-oxoglutarate + H+ + lipoamide -> CO2 + S(8)-succinyldihydrolipoamide in the mitochondrion. oxoglutarate dehydrogenase (lipoamide) (EC 1.2.4.2, 1.8.1.4, 2.3.1.61), encoded by (KGD2 [YDR148C] and LPD1 [YFL018C] and KGD1 [YIL125W] and KGD4 [YFR049W]) or (KGD2 [YDR148C] and LPD1 [YFL018C] and KGD1 [YIL125W]). PMID 10224250.
- CoA + S(8)-succinyldihydrolipoamide -> dihydrolipoamide + succinyl-CoA in the mitochondrion. oxoglutarate dehydrogenase (dihydrolipoamide S-succinyltransferase) (EC 1.2.4.2, 1.8.1.4, 2.3.1.61), encoded by (KGD2 [YDR148C] and LPD1 [YFL018C] and KGD1 [YIL125W] and KGD4 [YFR049W]) or (KGD2 [YDR148C] and LPD1 [YFL018C] and KGD1 [YIL125W]). PMID 2178788.
- ADP + phosphate + succinyl-CoA -> ATP + CoA + succinate in the mitochondrion. succinate-CoA ligase (ADP-forming) (EC 6.2.1.5), encoded by LSC2 [YGR244C] and LSC1 [YOR142W]. PMID 9874242.
- FADH2 + fumarate <-> FAD + H+ + succinate in the mitochondrion. fumarate reductase (EC 1.3.1.6), encoded by FRD1 [YEL047C]. PMID 22672422, 8946166, 9587404. model.S(606,350) curated (PR #222)
- succinate + ubiquinone-6 <-> fumarate + ubiquinol-6 in the mitochondrion. succinate dehydrogenase (ubiquinone-6) (EC 1.3.5.1), encoded by (SDH4 [YDR178W] and SDH9 [YJL045W] and SDH3 [YKL141W] and SDH2 [YLL041C]) or (SDH4 [YDR178W] and SDH3 [YKL141W] and SDH1 [YKL148C] and SDH2 [YLL041C]) or (SHH4 [YLR164W] and SDH9 [YJL045W] and SDH3 [YKL141W] and SDH2 [YLL041C]). PMID 9929002.
- fumarate + H2O <-> (S)-malate in the mitochondrion. fumarase (EC 4.2.1.2), encoded by FUM1 [YPL262W]. PMID 9627400.
- (S)-malate + NAD <-> H+ + NADH + oxaloacetate in the mitochondrion. malate dehydrogenase (EC 1.1.1.37), encoded by MDH1 [YKL085W]. PMID 9175438.
- acetyl-CoA + H2O + oxaloacetate -> citrate + CoA + H+ in the mitochondrion. citrate synthase (EC 2.3.3.1), encoded by CIT1 [YNR001C] or CIT3 [YPR001W]. PMID 9140965.
- citrate <-> cis-aconitate + H2O in the mitochondrion. citrate to cis-aconitate(3-) (EC 4.2.1.3), encoded by ACO1 [YLR304C]. PMID 21623372.
- isocitrate + NADP(+) -> 2-oxoglutarate + CO2 + NADPH in the mitochondrion. isocitrate dehydrogenase (EC 1.1.1.42), encoded by IDP1 [YDL066W]. PMID 1989987, 8099357.

Genes: ACO1, CIT1, CIT3, CIT2, FUM1, FRD1, IDH1, IDH2, IDP2, IDP3, MDH1, MDH2, MDH3, KGD2, LPD1, KGD1, KGD4, SDH4, SDH9, SDH3, SDH2, SDH1, SHH4, LSC2, LSC1, IDP1

Subsystem: Citrate cycle (TCA cycle)